One subsystem of The Consensus Genome-Scale Metabolic Model of Yeast (hongzhonglu/digital_cell_course), a genome-scale metabolic model of Saccharomyces cerevisiae S288C: 30 reactions and 5 genes.

reaction | equation | compartment | EC | gene rule | PMID
(1->3)-beta-D-glucan transport | (1->3)-beta-D-glucan [cell envelope] <-> (1->3)-beta-D-glucan [cytoplasm] | several | - | - | -
choline transport | choline [cell envelope] <-> choline [cytoplasm] | several | - | HNM1 or PNS1 | -
ATP transport, cytoplasm-cell envelope | ATP [cytoplasm] <-> ATP [cell envelope] | several | - | - | -
ADP transport, cytoplasm-cell envelope | ADP [cytoplasm] <-> ADP [cell envelope] | several | - | - | -
H+ transport, cytoplasm-cell envelope | H+ [cytoplasm] <-> H+ [cell envelope] | several | - | - | -
phosphate transport, cytoplasm-cell envelope | phosphate [cytoplasm] <-> phosphate [cell envelope] | several | - | PHO87 or PHO90 or PHO84 | -
palmitate transport, cell envelope-cytoplasm | palmitate [cell envelope] <-> palmitate [cytoplasm] | several | - | - | -
palmitoleate transport, cell envelope-cytoplasm | palmitoleate [cell envelope] <-> palmitoleate [cytoplasm] | several | - | - | -
stearate transport, cell envelope-cytoplasm | stearate [cell envelope] <-> stearate [cytoplasm] | several | - | - | -
oleate transport, cell envelope-cytoplasm | oleate [cell envelope] <-> oleate [cytoplasm] | several | - | - | -
icosanoyl-CoA transport, cell envelope-cytoplasm | icosanoyl-CoA [cell envelope] <-> icosanoyl-CoA [cytoplasm] | several | - | - | -
docosanoyl-CoA transport, cell envelope-cytoplasm | docosanoyl-CoA [cell envelope] <-> docosanoyl-CoA [cytoplasm] | several | - | - | -
tetracosanoyl-CoA transport, cell envelope-cytoplasm | tetracosanoyl-CoA [cell envelope] <-> tetracosanoyl-CoA [cytoplasm] | several | - | - | -
hexacosanoyl-CoA transport, cell envelope-cytoplasm | hexacosanoyl-CoA [cell envelope] <-> hexacosanoyl-CoA [cytoplasm] | several | - | - | -
1-phosphatidyl-1D-myo-inositol 4,5-bisphosphate (1-16:0, 2-16:1) transport, cell envelope-cytoplasm | 1-phosphatidyl-1D-myo-inositol 4,5-bisphosphate (1-16:0, 2-16:1) [cell envelope] <-> 1-phosphatidyl-1D-myo-inositol 4,5-bisphosphate (1-16:0, 2-16:1) [cytoplasm] | several | - | - | -
1-phosphatidyl-1D-myo-inositol 4,5-bisphosphate (1-16:1, 2-16:1) transport, cell envelope-cytoplasm | 1-phosphatidyl-1D-myo-inositol 4,5-bisphosphate (1-16:1, 2-16:1) [cell envelope] <-> 1-phosphatidyl-1D-myo-inositol 4,5-bisphosphate (1-16:1, 2-16:1) [cytoplasm] | several | - | - | -
1-phosphatidyl-1D-myo-inositol 4,5-bisphosphate (1-18:0, 2-16:1) transport, cell envelope-cytoplasm | 1-phosphatidyl-1D-myo-inositol 4,5-bisphosphate (1-18:0, 2-16:1) [cell envelope] <-> 1-phosphatidyl-1D-myo-inositol 4,5-bisphosphate (1-18:0, 2-16:1) [cytoplasm] | several | - | - | -
1-phosphatidyl-1D-myo-inositol 4,5-bisphosphate (1-18:1, 2-16:1) transport, cell envelope-cytoplasm | 1-phosphatidyl-1D-myo-inositol 4,5-bisphosphate (1-18:1, 2-16:1) [cell envelope] <-> 1-phosphatidyl-1D-myo-inositol 4,5-bisphosphate (1-18:1, 2-16:1) [cytoplasm] | several | - | - | -
1-phosphatidyl-1D-myo-inositol 4,5-bisphosphate (1-16:0, 2-18:1) transport, cell envelope-cytoplasm | 1-phosphatidyl-1D-myo-inositol 4,5-bisphosphate (1-16:0, 2-18:1) [cell envelope] <-> 1-phosphatidyl-1D-myo-inositol 4,5-bisphosphate (1-16:0, 2-18:1) [cytoplasm] | several | - | - | -
1-phosphatidyl-1D-myo-inositol 4,5-bisphosphate (1-16:1, 2-18:1) transport, cell envelope-cytoplasm | 1-phosphatidyl-1D-myo-inositol 4,5-bisphosphate (1-16:1, 2-18:1) [cell envelope] <-> 1-phosphatidyl-1D-myo-inositol 4,5-bisphosphate (1-16:1, 2-18:1) [cytoplasm] | several | - | - | -
1-phosphatidyl-1D-myo-inositol 4,5-bisphosphate (1-18:0, 2-18:1) transport, cell envelope-cytoplasm | 1-phosphatidyl-1D-myo-inositol 4,5-bisphosphate (1-18:0, 2-18:1) [cell envelope] <-> 1-phosphatidyl-1D-myo-inositol 4,5-bisphosphate (1-18:0, 2-18:1) [cytoplasm] | several | - | - | -
1-phosphatidyl-1D-myo-inositol 4,5-bisphosphate (1-18:1, 2-18:1) transport, cell envelope-cytoplasm | 1-phosphatidyl-1D-myo-inositol 4,5-bisphosphate (1-18:1, 2-18:1) [cell envelope] <-> 1-phosphatidyl-1D-myo-inositol 4,5-bisphosphate (1-18:1, 2-18:1) [cytoplasm] | several | - | - | -
1-phosphatidyl-1D-myo-inositol 4-phosphate (1-16:0, 2-16:1) transport, cell envelope-cytoplasm | 1-phosphatidyl-1D-myo-inositol 4-phosphate (1-16:0, 2-16:1) [cell envelope] <-> 1-phosphatidyl-1D-myo-inositol 4-phosphate (1-16:0, 2-16:1) [cytoplasm] | several | - | - | -
1-phosphatidyl-1D-myo-inositol 4-phosphate (1-16:1, 2-16:1) transport, cell envelope-cytoplasm | 1-phosphatidyl-1D-myo-inositol 4-phosphate (1-16:1, 2-16:1) [cell envelope] <-> 1-phosphatidyl-1D-myo-inositol 4-phosphate (1-16:1, 2-16:1) [cytoplasm] | several | - | - | -
1-phosphatidyl-1D-myo-inositol 4-phosphate (1-18:0, 2-16:1) transport, cell envelope-cytoplasm | 1-phosphatidyl-1D-myo-inositol 4-phosphate (1-18:0, 2-16:1) [cell envelope] <-> 1-phosphatidyl-1D-myo-inositol 4-phosphate (1-18:0, 2-16:1) [cytoplasm] | several | - | - | -
1-phosphatidyl-1D-myo-inositol 4-phosphate (1-18:1, 2-16:1) transport, cell envelope-cytoplasm | 1-phosphatidyl-1D-myo-inositol 4-phosphate (1-18:1, 2-16:1) [cell envelope] <-> 1-phosphatidyl-1D-myo-inositol 4-phosphate (1-18:1, 2-16:1) [cytoplasm] | several | - | - | -
1-phosphatidyl-1D-myo-inositol 4-phosphate (1-16:0, 2-18:1) transport, cell envelope-cytoplasm | 1-phosphatidyl-1D-myo-inositol 4-phosphate (1-16:0, 2-18:1) [cell envelope] <-> 1-phosphatidyl-1D-myo-inositol 4-phosphate (1-16:0, 2-18:1) [cytoplasm] | several | - | - | -
1-phosphatidyl-1D-myo-inositol 4-phosphate (1-16:1, 2-18:1) transport, cell envelope-cytoplasm | 1-phosphatidyl-1D-myo-inositol 4-phosphate (1-16:1, 2-18:1) [cell envelope] <-> 1-phosphatidyl-1D-myo-inositol 4-phosphate (1-16:1, 2-18:1) [cytoplasm] | several | - | - | -
1-phosphatidyl-1D-myo-inositol 4-phosphate (1-18:0, 2-18:1) transport, cell envelope-cytoplasm | 1-phosphatidyl-1D-myo-inositol 4-phosphate (1-18:0, 2-18:1) [cell envelope] <-> 1-phosphatidyl-1D-myo-inositol 4-phosphate (1-18:0, 2-18:1) [cytoplasm] | several | - | - | -
1-phosphatidyl-1D-myo-inositol 4-phosphate (1-18:1, 2-18:1) transport, cell envelope-cytoplasm | 1-phosphatidyl-1D-myo-inositol 4-phosphate (1-18:1, 2-18:1) [cell envelope] <-> 1-phosphatidyl-1D-myo-inositol 4-phosphate (1-18:1, 2-18:1) [cytoplasm] | several | - | - | -

Genes: HNM1, PNS1, PHO87, PHO90, PHO84

Subsystem: Transport [c, ce]